One subsystem of 487.517 (emmamglass/PATHGENN), a genome-scale metabolic model of Neisseria meningitidis: 3 reactions and 3 genes.
The model file names no subsystems; reactions are grouped by the subsystem or pathway that their identifiers have in BiGG, VMH, KEGG or MetaCyc, so a group may be only a fragment of its pathway.
Gene identifiers with a prefix, such as nmx:NMA510612_2367, appear to be sequence matches in KEGG and can belong to other species.

1. Maltose:phosphate 1-beta-D-glucosyltransferase, EC 2.4.1.8
   beta-D-Glucose 1-phosphate + ALPHA-D-GLUCOSE => Maltose + Phosphate  (cytosol)
   Genes: nmx:NMA510612_2367

2. beta-D-Glucose 1-phosphate 1,6-phosphomutase, EC 5.4.2.6
   beta-D-Glucose 1-phosphate <=> beta-D-Glucose 6-phosphate  (cytosol)
   Genes: nmp:NMBB_0430

3. UDP glucuronic epimerase, EC 5.1.3.6
   UDPglucuronate <=> UDPgalacturonate  (cytosol)
   Genes: deo:CAY53_10930

Subsystem: Starch and sucrose metabolism